394935.39 (emmamglass/ProbioticsAndWomensHealth): Histidine metabolism
Organism: Chromobacterium haemolyticum
18 reactions and 27 genes.
The model file names no subsystems; reactions are grouped by the subsystem or pathway that their identifiers have in BiGG, VMH, KEGG or MetaCyc, so a group may be only a fragment of its pathway.
Gene identifiers with a prefix, such as ddr:Deide_15230, appear to be sequence matches in KEGG and can belong to other species.

- 4-Imidazolone-5-propanoate + H2O -> N-Formimino-L-glutamate in the cytosol. 4-imidazolone-5-propanoate amidohydrolase (EC 3.5.2.7), encoded by ddr:Deide_15230 or dai:Desaci_4225 or chae:CH06BL_46450.
- H2O + N-Formimino-L-glutamate <-> NH3 + N-Formyl-L-glutamate in the cytosol. N-Formimino-L-glutamate iminohydrolase (EC 3.5.3.13), encoded by mno:Mnod_1040.
- N-Formyl-L-glutamate + H2O <-> L-Glutamate + Formate in the cytosol. N-Formyl-L-glutamate amidohydrolase (EC 3.5.1.68), encoded by kpd:CW740_07205.
- imidazole acetol-phosphate + L-Glutamate <-> L-histidinol-phosphate + 2-Oxoglutarate in the cytosol. 5-Amino-2-oxopentanoate:2-oxoglutarate aminotransferase (EC 2.6.1.9), encoded by chae:CH06BL_45220 or chae:CH06BL_43590.
- H2O + L-histidinol-phosphate -> Phosphate + L-Histidinol in the cytosol. HISTIDPHOS-RXN (EC 3.1.3.15), encoded by ptx:ABW99_02530.
- L-Histidinol + NAD <-> NADH + H+ + L-Histidinal in the cytosol. Histidinol dehydrogenase (EC 1.1.1.23), encoded by crz:D1345_21055.
- L-Histidinal + H2O + NAD <-> NADH + 2 H+ + L-Histidine in the cytosol. Histidinal dehydrogenase (EC 1.1.1.23), encoded by crz:D1345_21055.
- L-Histidine -> Urocanate + NH3 in the cytosol. L-Histidine Ammonia-Lyase (Urocanate-Forming) (EC 4.3.1.3), encoded by cof:FOZ74_06770 or chae:CH06BL_35430 or chae:CH06BL_46400.
- 4-Imidazolone-5-propanoate <-> H2O + Urocanate in the cytosol. 4,5-Dihydro-4-oxo-5-imidazolepropanoate hydro-lyase (EC 4.2.1.49), encoded by crz:D1345_22455.
- H+ + L-Histidine -> Histamine + CO2 in the cytosol. L-Histidine Carboxy-Lyase (Histamine-Forming) (EC 4.1.1.22, 4.1.1.28), encoded by chae:CH06BL_00090.
- Formamide + L-Glutamate -> N-Formimino-L-glutamate + H2O in the cytosol. N-Formimino-L-glutamate formiminohydrolase (EC 3.5.3.8), encoded by chae:CH06BL_30140 or chae:CH06BL_46440.
- ATP + PRPP -> PPi + H+ + Phosphoribosyl-ATP in the cytosol. Phosphoribosyladenosine Triphosphate:Pyrophosphate Phosphoribosyltransferase (EC 2.4.2.17), encoded by crz:D1345_21060 or crz:D1345_16155.
- Phosphoribosyl-ATP + H2O -> PPi + 2 H+ + Phosphoribosyl-AMP in the cytosol. Phosphoribosyl-Atp Pyrophosphatase (EC 3.6.1.31), encoded by crz:D1345_21015 or vff:VITFI_CDS0187.
- Phosphoribosyl-AMP + H2O <-> phosphoribosylformiminoaicar-phosphate in the cytosol. 1-(5-phospho-D-ribosyl)-AMP 1,6-hydrolase (EC 3.5.4.19), encoded by crz:D1345_21020 or vff:VITFI_CDS0187.
- phosphoribosylformiminoaicar-phosphate <-> phosphoribulosylformimino-AICAR-phosphate in the cytosol. 1-(5-Phosphoribosyl)-5-[(5-Phosphoribosylamino)Methylideneamino]Imidazole-4-Carboxamide Ketol-Isomerase (EC 5.3.1.16), encoded by crz:D1345_21030.
- phosphoribulosylformimino-AICAR-phosphate + L-Glutamine -> D-erythro-imidazol-glycerol-phosphate + AICAR + L-Glutamate + H+ in the cytosol. GLUTAMIDOTRANS-RXN (EC 2.4.2.-, 4.1.3.-, 4.3.2.10), encoded by crz:D1345_21025 or chae:CH06BL_43570 or rsy:RSUY_05230.
- D-erythro-imidazol-glycerol-phosphate -> H2O + imidazole acetol-phosphate in the cytosol. D-erythro-1-(Imidazol-4-yl)glycerol 3-phosphate hydro-lyase (EC 4.2.1.19), encoded by chae:CH06BL_43580.
- Imidazole acetaldehyde + H2O + NAD <-> 4-Imidazoleacetate + NADH + 2 H+ in the cytosol. Imidazole acetaldehyde:NAD+ oxidoreductase (EC 1.2.1.3), encoded by bxe:Bxe_A0172.

Genes: cof:FOZ74_06770, chae:CH06BL_35430, chae:CH06BL_46400, ddr:Deide_15230, dai:Desaci_4225, chae:CH06BL_46450, crz:D1345_21025, chae:CH06BL_43570, rsy:RSUY_05230, chae:CH06BL_45220, chae:CH06BL_43590, kpd:CW740_07205, crz:D1345_21020, vff:VITFI_CDS0187, crz:D1345_22455, crz:D1345_21015, crz:D1345_21060, crz:D1345_16155, mno:Mnod_1040, crz:D1345_21030, chae:CH06BL_00090, bxe:Bxe_A0172, crz:D1345_21055, chae:CH06BL_43580, chae:CH06BL_30140, chae:CH06BL_46440, ptx:ABW99_02530